Lactobacillus plantarum strain ATCC 8014 (Tjmoutinho/Lactobacillus): Propanoate metabolism
Organism: Lactiplantibacillus plantarum
8 reactions and 13 genes.
The model file names no subsystems; reactions are grouped by the subsystem or pathway that their identifiers have in BiGG, VMH, KEGG or MetaCyc, so a group may be only a fragment of its pathway.

1. (S)-2-Methyl-3-oxopropanoyl-CoA:pyruvate carboxyltransferase, EC 2.1.3.1
   Pyruvate + D-methylmalonyl-CoA <=> Oxaloacetate + Propionyl-CoA  (cytosol)
   Genes: 1590_._586_._peg_._1037

2. Malonyl-CoA:pyruvate carboxytransferase, EC 2.1.3.1
   Pyruvate + Malonyl-CoA <=> Acetyl-CoA + Oxaloacetate  (cytosol)
   Genes: 1590_._586_._peg_._1037

3. propanoyl-CoA:formate C-propanoyltransferase, EC 2.3.1.-, 2.3.1.54
   CoA + 2-Oxobutyrate <=> Formate + Propionyl-CoA  (cytosol)
   Genes: 1590_._586_._peg_._1582 or 1590_._586_._peg_._950

4. propanoyl-CoA:phosphate propanoyltransferase, EC 2.3.1.-, 2.3.1.222, 2.3.1.8
   Phosphate + Propionyl-CoA <=> CoA + Propionyl phosphate  (cytosol)
   Genes: 1590_._586_._peg_._2212

5. ATP:propanoate phosphotransferase, EC 2.7.2.1, 2.7.2.15
   ATP + Propionate <=> ADP + Propionyl phosphate  (cytosol)
   Genes: 1590_._586_._peg_._192 or 1590_._586_._peg_._271 or 1590_._586_._peg_._715

6. 3-oxopropanoate:NADP+ oxidoreductase (CoA-malonylating), EC 1.2.1.-, 1.2.1.18, 1.2.1.75
   NADP + CoA + 3-Oxopropanoate <=> NADPH + H+ + Malonyl-CoA  (cytosol)
   Genes: 1590_._586_._peg_._927

7. Propane-1,3-diol:NAD+ 1-oxidoreductase, EC 1.1.1.1, 1.1.1.202
   NADH + H+ + Propanal <=> NAD + Optal  (cytosol)
   Genes: 1590_._586_._peg_._1325

8. 2-Hydroxybutyrate:NAD+ oxidoreductase, EC 1.1.1.27
   NAD + 2-Hydroxybutyrate <=> NADH + H+ + 2-Oxobutyrate  (cytosol)
   Genes: 1590_._586_._peg_._2596 or 1590_._586_._peg_._313 or 1590_._586_._peg_._444 or 1590_._586_._peg_._808